One subsystem of Lactobacillus brevis strain SF15B (Tjmoutinho/Lactobacillus), a genome-scale metabolic model of Levilactobacillus brevis: 9 reactions and 4 genes.
The model file names no subsystems; reactions are grouped by the subsystem or pathway that their identifiers have in BiGG, VMH, KEGG or MetaCyc, so a group may be only a fragment of its pathway.

reaction | equation | compartment | EC | gene rule | PMID
L-Tyrosine:2-oxoglutarate aminotransferase | 2-Oxoglutarate + L-Tyrosine <=> L-Glutamate + p-hydroxyphenylpyruvate | cytosol | 2.6.1.1, 2.6.1.5, 2.6.1.57 | 1580_._168_._peg_._1412 or 1580_._168_._peg_._1494 | -
O-Succinylbenzoate:CoA ligase (AMP-forming) | ATP + CoA + Succinylbenzoate => PPi + AMP + H+ + Succinylbenzoyl-CoA | cytosol | 6.2.1.26 | 1580_._168_._peg_._157 | -
4-(2-carboxyphenyl)-4-oxobutanoyl-CoA dehydratase (cyclizing) | H+ + Succinylbenzoyl-CoA => H2O + 1,4-Dihydroxy-2-naphthoyl-CoA | cytosol | 4.1.3.36 | 1580_._168_._peg_._158 | -
S-adenosyl-L-methionine:3-(all-trans-octaprenyl)benzene-1,2-diol 2-O-methyltransferase | S-Adenosyl-L-methionine + 2-Octaprenyl-6-hydroxyphenol => S-Adenosyl-homocysteine + H+ + 2-Octaprenyl-6-methoxyphenol | cytosol | 2.1.1.222 | - | -
rxn03397_c | S-Adenosyl-L-methionine + 2-Octaprenyl-6-methoxy-1,4-benzoquinone => S-Adenosyl-homocysteine + H+ + 2-Octaprenyl-3-methyl-6-methoxy-1,4-benzoquinone | cytosol | 2.1.1.201 | - | -
2-Octaprenyl-3-methyl-6-methoxy-1,4-benzoquinone ,NADPH2:oxygen oxidoreductase | NADPH + O2 + H+ + 2-Octaprenyl-3-methyl-6-methoxy-1,4-benzoquinone => H2O + NADP + 2-Octaprenyl-3-methyl-5-hydroxy-6-methoxy-1,4-benzoquinone | cytosol | 1.14.13.- | - | -
3-demethylubiquinone-9 3-o-methyltransferase | S-Adenosyl-L-methionine + 2-Octaprenyl-3-methyl-5-hydroxy-6-methoxy-1,4-benzoquinone => S-Adenosyl-homocysteine + H+ + Ubiquinone-8 | cytosol | 2.1.1.64 | - | -
all-trans-octaprenyl-diphosphate:4-hydroxybenzoate 3-octaprenyltransferase | 4-Hydroxybenzoate + Farnesylfarnesylgeraniol => PPi + H+ + 3-Octaprenyl-4-hydroxybenzoate | cytosol | 2.5.1.-, 2.5.1.39 | - | -
3-octaprenyl-4-hydroxybenzoate carboxy-lyase | H+ + 3-Octaprenyl-4-hydroxybenzoate => CO2 + 2-Octaprenylphenol | cytosol | 4.1.1.- | - | -

Genes: 1580_._168_._peg_._1412, 1580_._168_._peg_._1494, 1580_._168_._peg_._158, 1580_._168_._peg_._157

Subsystem: Ubiquinone and other terpenoid-quinone biosynthesis